Cardiolipin Biosynthesis CL(15:0/20:4(5Z,8Z,11Z,14Z)/22:1(13Z)/22:1(13Z)) (SMP0098213, PW099236)

Organism: Drosophila melanogaster
Category: Metabolite Pathway / Metabolic

Summary:
Cardiolipin (CL) is an important component of the inner mitochondrial membrane where it constitutes about 20% of the total lipid composition. It is essential for the optimal function of numerous enzymes that are involved in mitochondrial energy metabolism (Wikipedia). Cardiolipin biosynthesis occurs mainly in the mitochondria, but there also exists an alternative synthesis route for CDP-diacylglycerol that takes place in the endoplasmic reticulum. This second route may supplement this pathway. All membrane-localized enzymes are coloured dark green in the image. First, dihydroxyacetone phosphate (or glycerone phosphate) from glycolysis is used by the cytosolic enzyme glycerol-3-phosphate dehydrogenase [NAD(+)] to synthesize sn-glycerol 3-phosphate. Second, the mitochondrial outer membrane enzyme glycerol-3-phosphate acyltransferase esterifies an acyl-group to the sn-1 position of sn-glycerol 3-phosphate to form 1-acyl-sn-glycerol 3-phosphate (lysophosphatidic acid or LPA). Third, the enzyme 1-acyl-sn-glycerol-3-phosphate acyltransferase converts LPA into phosphatidic acid (PA or 1,2-diacyl-sn-glycerol 3-phosphate) by esterifying an acyl-group to the sn-2 position of the glycerol backbone. PA is then transferred to the inner mitochondrial membrane to continue cardiolipin synthesis. Fourth, magnesium-dependent phosphatidate cytidylyltransferase catalyzes the conversion of PA into CDP-diacylglycerol. Fifth, CDP-diacylglycerol--glycerol-3-phosphate 3-phosphatidyltransferase synthesizes phosphatidylglycerophosphate (PGP). Sixth, phosphatidylglycerophosphatase and protein-tyrosine phosphatase dephosphorylates PGP to form phosphatidylglycerol (PG). Last, cardiolipin synthase catalyzes the synthesis of cardiolipin by transferring a phosphatidyl group from a second CDP-diacylglycerol to PG. It requires a divalent metal cation cofactor.

Steps:
1. NADH + Dihydroxyacetone phosphate + Hydrogen Ion => NAD + Glycerol 3-phosphate; catalysed by Glycerol-3-phosphate dehydrogenase [NAD(+)], cytoplasmic (Gpdh)
2. Pentadecanoyl-CoA + Glycerol 3-phosphate => Coenzyme A + LPA(15:0/0:0); catalysed by BcDNA.GH07066 (mino)
3. Arachidonyl-CoA + LPA(15:0/0:0) => Coenzyme A + PA(15:0/20:4(5Z,8Z,11Z,14Z)); catalysed by 1-acyl-sn-glycerol-3-phosphate acyltransferase (Agpat1)
4. Transport: PA(15:0/20:4(5Z,8Z,11Z,14Z)) [Mitochondrial Outer Membrane] => PA(15:0/20:4(5Z,8Z,11Z,14Z)) [Mitochondrial Inner Membrane]
5. Cytidine triphosphate + PA(15:0/20:4(5Z,8Z,11Z,14Z)) => CDP-DG(15:0/20:4(5Z,8Z,11Z,14Z)) + Pyrophosphate; catalysed by Phosphatidate cytidylyltransferase (CdsA-RA); EC 2.7.7.41
6. CDP-DG(15:0/20:4(5Z,8Z,11Z,14Z)) + Glycerol 3-phosphate => Cytidine monophosphate + PGP(15:0/20:4(5Z,8Z,11Z,14Z)); catalysed by CDP-diacylglycerol--glycerol-3-phosphate 3-phosphatidyltransferase (PL D); EC 2.7.8.5
7. Water + PGP(15:0/20:4(5Z,8Z,11Z,14Z)) => PG(15:0/20:4(5Z,8Z,11Z,14Z)) + Phosphate; catalysed by Phosphatidylglycerophosphatase and protein-tyrosine phosphatase 1 (PTPMT1)
8. CDP-DG(22:1(13Z)/22:1(13Z)) + PG(15:0/20:4(5Z,8Z,11Z,14Z)) => Cytidine monophosphate + CL(15:0/20:4(5Z,8Z,11Z,14Z)/22:1(13Z)/22:1(13Z)); catalysed by Probable cardiolipin synthase (CMP-forming) (CLS)

Linked pathways:
Glycolysis via Dihydroxyacetone phosphate

Proteins:
Phosphatidate cytidylyltransferase (CdsA-RA, B6IDT4); BcDNA.GH07066 (mino, Q9Y137); 1-acyl-sn-glycerol-3-phosphate acyltransferase (Agpat1, Q9VYJ4); Glycerol-3-phosphate dehydrogenase [NAD(+)], cytoplasmic (Gpdh, Q9VML0); CDP-diacylglycerol--glycerol-3-phosphate 3-phosphatidyltransferase (PL D, Q9VE36); Phosphatidylglycerophosphatase and protein-tyrosine phosphatase 1 (PTPMT1, Q9VCI6); Probable cardiolipin synthase (CMP-forming) (CLS, Q9VBN4)

Metabolites:
Arachidonyl-CoA; CDP-DG(15:0/20:4(5Z,8Z,11Z,14Z)); CDP-DG(22:1(13Z)/22:1(13Z)); CL(15:0/20:4(5Z,8Z,11Z,14Z)/22:1(13Z)/22:1(13Z)); Coenzyme A; Cytidine monophosphate; Cytidine triphosphate; Dihydroxyacetone phosphate; Glycerol 3-phosphate; Hydrogen Ion; LPA(15:0/0:0); NAD; NADH; PA(15:0/20:4(5Z,8Z,11Z,14Z)); PG(15:0/20:4(5Z,8Z,11Z,14Z)); PGP(15:0/20:4(5Z,8Z,11Z,14Z)); Pentadecanoyl-CoA; Phosphate; Pyrophosphate; Water

References:
PMID 21676256, PMID 22409430, PMID 21985965, PMID 10731132, PMID 12537568, PMID 12537572